One subsystem of SRR9205753.asm1 (Gibbons-Lab/2021_microbiome_course_data), a genome-scale metabolic model of an organism or community that the file does not name: 11 reactions and 5 genes.
The model file names no subsystems; reactions are grouped by the subsystem or pathway that their identifiers have in BiGG, VMH, KEGG or MetaCyc, so a group may be only a fragment of its pathway.

1. TNT nitroreductase 4 Hydroxylamino 2 6 dinitrotoluene
   H+ + 2 NADPH + 2 4 6 Trinitrotoluene → 4 Hydroxylamino 2 6 dinitrotoluene + H2O + 2 NADP+  (cytosol)
   Genes: k141_47_61 or k141_54_133

2. 2 4 6 dinitrotoluene meisenheimer dihydrideTNT derived hydroxylamines condensation
   4 Hydroxylamino 2 6 dinitrotoluene + 2 4 6 trinitrotoluene Meisenheimer dihydride complex → N N bis 3 5 dinitrotolyl amine + H2O + Nitrite  (cytosol)
   Genes: none (spontaneous)

3. N N bis 3 5 dinitrotolyl  amine extrusion pump
   N N bis 3 5 dinitrotolyl amine [cytosol] + H+ [periplasm] → N N bis 3 5 dinitrotolyl amine [extracellular space] + H+ [cytosol]
   Genes: k141_117_11 and k141_42_26 and k141_94_29

4. TNT nitroreductase 4 Hydroxylamino 2 6 dinitrotoluene
   H+ + 2 NADH + 2 4 6 Trinitrotoluene → 4 Hydroxylamino 2 6 dinitrotoluene + H2O + 2 NAD+  (cytosol)
   Genes: k141_54_133

5. TNT nitroreductase 2 Hydroxylamino 4 6 dinitrotoluene
   H+ + 2 NADPH + 2 4 6 Trinitrotoluene → 2 Hydroxylamino 4 6 dinitrotoluene + H2O + 2 NADP+  (cytosol)
   Genes: k141_54_133

6. 2 4 6 dinitrotoluene meisenheimer dihydrideTNT derived hydroxylamines condensation
   2 Hydroxylamino 4 6 dinitrotoluene + 2 4 6 trinitrotoluene Meisenheimer dihydride complex → N 2 methyl 3 5 dinitrophenyl 4 methyl 3 5 dinitroaniline + H2O + Nitrite  (cytosol)
   Genes: none (spontaneous)

7. N  2 methyl 3 5 dinitrophenyl  4 methyl 3 5 dinitroaniline extrusion pump
   N 2 methyl 3 5 dinitrophenyl 4 methyl 3 5 dinitroaniline [cytosol] + H+ [periplasm] → N 2 methyl 3 5 dinitrophenyl 4 methyl 3 5 dinitroaniline [extracellular space] + H+ [cytosol]
   Genes: k141_117_11 and k141_42_26 and k141_94_29

8. TNT nitroreductase 2 Hydroxylamino 4 6 dinitrotoluene
   H+ + 2 NADH + 2 4 6 Trinitrotoluene → 2 Hydroxylamino 4 6 dinitrotoluene + H2O + 2 NAD+  (cytosol)
   Genes: k141_54_133

9. TNT nitroreductase Meisenheimer monohydride complex forming
   H+ + NADPH + 2 2 4 6 Trinitrotoluene → NADP+ + 2 2 4 6 Trinitrotoluene Meisenheimer monohydride complex  (cytosol)

10. TNT nitroreductase Meisenheimer dihydride complex forming
   H+ + NADPH + 2 2 4 6 Trinitrotoluene Meisenheimer monohydride complex → NADP+ + 2 2 4 6 trinitrotoluene Meisenheimer dihydride complex  (cytosol)

11. 2 4 6 trinitrotoluene extrusion pump
   H+ [periplasm] + 2 4 6 Trinitrotoluene [cytosol] → H+ [cytosol] + 2 4 6 Trinitrotoluene [extracellular space]
   Genes: k141_117_11 and k141_42_26 and k141_94_29

Subsystem: Xenobiotic tolerance